Pentose and glucuronate interconversions in Saccharomonospora viridis (strain ATCC 15386 / DSM 43017 / JCM 3036 / NBRC 12207 / P101)
Subsystem of Path2Models BMID000000140287, a genome-scale metabolic model of Saccharomonospora viridis (strain ATCC 15386 / DSM 43017 / JCM 3036 / NBRC 12207 / P101). It holds 10 reactions and 14 genes.
The model assigns no subsystems; reactions are grouped by the KEGG pathway of their KEGG reaction, so a group may be only a fragment of its pathway. Arrows are two-way because the pipeline did not curate directions.

1. D-Ribulose-5-phosphate 3-epimerase (MNXR4653_i), EC 5.1.3.1
   D-xylulose 5-phosphate(2-) ⇌ D-ribulose 5-phosphate(2-)  (intracellular)
   Genes: Svir_15700 or MetaCyc_GHAV_1565_MONOMER

2. ATP:D-xylulose 5-phosphotransferase (MNXR35620_i), EC 2.7.1.17
   H(+) + D-xylulose 5-phosphate(2-) + ADP ⇌ ATP + D-Xylulose  (intracellular)
   Genes: Svir_04580 or Svir_13300 or Svir_32990

3. D-xylose aldose-ketose-isomerase (MNXR32596_i), EC 5.3.1.5
   D-xylose ⇌ D-Xylulose  (intracellular)
   Genes: Svir_22690

4. UTP:alpha-D-glucose-1-phosphate uridylyltransferase (MNXR37123_i), EC 2.7.7.9
   H(+) + diphosphate(3-) + UDP-D-glucose(2-) ⇌ H(+) + UTP (3-) + alpha-D-glucose 1-phosphate(2-)  (intracellular)
   Genes: Svir_32670 or MetaCyc_GHAV_3254_MONOMER

5. D-glucuronate aldose-ketose-isomerase (MNXR2849_i), EC 5.3.1.12
   D-glucopyranuronate ⇌ D-fructuronate  (intracellular)
   Genes: Svir_07080

6. D-Mannonate:NAD+ 5-oxidoreductase (MNXR3421_i), EC 1.1.1.57
   H(+) + NADH(2-) + D-fructuronate ⇌ D-mannonate + NAD(+)  (intracellular)
   Genes: Svir_07170

7. D-mannonate hydro-lyase (MNXR3617_i), EC 4.2.1.8
   H2O + 2-dehydro-3-deoxy-D-gluconate ⇌ D-mannonate  (intracellular)
   Genes: MetaCyc_GHAV_714_MONOMER

8. UDP-glucose:NAD+ 6-oxidoreductase (MNXR24865_i), EC 1.1.1.22
   H2O + UDP-D-glucose(2-) + 2 NAD(+) ⇌ 3 H(+) + 2 NADH(2-) + UDP-alpha-D-glucuronate(3-)  (intracellular)
   Genes: Svir_11200

9. D-altronate hydro-lyase (2-dehydro-3-deoxy-D-gluconate-forming) (MNXR686_i), EC 4.2.1.7
   H2O + 2-dehydro-3-deoxy-D-gluconate ⇌ D-altronate  (intracellular)
   Genes: Svir_07160 or MetaCyc_GHAV_716_MONOMER

10. D-Galacturonate aldose-ketose-isomerase (MNXR55612_i), EC 5.3.1.12
   D-Tagaturonate ⇌ alpha-D-galacturonate  (intracellular)
   Genes: Svir_07080